# Cardiolipin Biosynthesis CL(20:2(11Z,14Z)/14:0/20:2(11Z,14Z)/20:2(11Z,14Z)) (SMP0671628)

Organism: Rattus norvegicus
Category: Metabolite Pathway / Metabolic
Propagated by homology from SMP0228937

## Description
Cardiolipin (CL) is an important component of the inner mitochondrial membrane where it constitutes about 20% of the total lipid composition. It is essential for the optimal function of numerous enzymes that are involved in mitochondrial energy metabolism (Wikipedia). Cardiolipin biosynthesis occurs mainly in the mitochondria, but there also exists an alternative synthesis route for CDP-diacylglycerol that takes place in the endoplasmic reticulum. This second route may supplement this pathway. All membrane-localized enzymes are coloured dark green in the image. First, dihydroxyacetone phosphate (or glycerone phosphate) from glycolysis is used by the cytosolic enzyme glycerol-3-phosphate dehydrogenase [NAD(+)] to synthesize sn-glycerol 3-phosphate. Second, the mitochondrial outer membrane enzyme glycerol-3-phosphate acyltransferase esterifies an acyl-group to the sn-1 position of sn-glycerol 3-phosphate to form 1-acyl-sn-glycerol 3-phosphate (lysophosphatidic acid or LPA). Third, the enzyme 1-acyl-sn-glycerol-3-phosphate acyltransferase converts LPA into phosphatidic acid (PA or 1,2-diacyl-sn-glycerol 3-phosphate) by esterifying an acyl-group to the sn-2 position of the glycerol backbone. PA is then transferred to the inner mitochondrial membrane to continue cardiolipin synthesis. Fourth, magnesium-dependent phosphatidate cytidylyltransferase catalyzes the conversion of PA into CDP-diacylglycerol. Fifth, CDP-diacylglycerol--glycerol-3-phosphate 3-phosphatidyltransferase synthesizes phosphatidylglycerophosphate (PGP). Sixth, phosphatidylglycerophosphatase and protein-tyrosine phosphatase dephosphorylates PGP to form phosphatidylglycerol (PG). Last, cardiolipin synthase catalyzes the synthesis of cardiolipin by transferring a phosphatidyl group from a second CDP-diacylglycerol to PG. It requires a divalent metal cation cofactor.

## References
PMID 15057822, PMID 22673903, PMID 15489334, PMID 15632090